Fructose and mannose metabolism in Microbacterium gubbeenense DSM 15944
Subsystem of AGORA 1.03 Microbacterium gubbeenense DSM 15944, a genome-scale metabolic model of Microbacterium gubbeenense DSM 15944. It holds 17 reactions and 23 genes.

1. Fucokinase (FK), EC 2.7.1.52
   ATP + L-fucose -> ADP + L-Fucose 1-phosphate + H+  (cytosol)
   Genes: g.207197.CDS.207 or g.207197.CDS.61

2. Hexokinase (D-Mannose:ATP) (HEX4), EC 2.7.1.1, 2.7.1.7
   ATP + D-Mannose -> ADP + H+ + D-Mannose 6-phosphate  (cytosol)

3. Mannose-6-Phosphate Isomerase (MAN6PI), EC 5.3.1.8
   D-Mannose 6-phosphate <-> D-Fructose 6-phosphate  (cytosol)
   Genes: g.207197.CDS.1128

4. mannitol-1-phosphate 5-dehydrogenase (M1PD), EC 1.1.1.17
   D-Mannitol 1-phosphate + NAD+ <-> D-Fructose 6-phosphate + H+ + NADH  (cytosol)
   Genes: g.207197.CDS.1403 or g.207197.CDS.1403

5. sorbitol-6-phosphate dehydrogenase (SBTPD), EC 1.1.1.140
   NAD+ + D-Sorbitol 6-phosphate <-> D-Fructose 6-phosphate + H+ + NADH  (cytosol)
   Genes: g.207197.CDS.467 or g.207197.CDS.467

6. Phosphomannomutase (PMANM), EC 5.4.2.8
   D-Mannose 1-phosphate <-> D-Mannose 6-phosphate  (cytosol)
   Genes: g.207197.CDS.1099

7. Mannose-1-Phosphate Guanylyltransferase (GDP) (MAN1PT2), EC 2.7.7.22
   GDP + H+ + D-Mannose 1-phosphate -> GDP-alpha-D-mannose(2-) + phosphate  (cytosol)
   Genes: g.207197.CDS.1618 or g.207197.CDS.1618

8. D-mannitol dehydrogenase (MANAD_D)
   D-Mannitol + NAD+ <-> D-Fructose + H+ + NADH  (cytosol)
   Genes: g.207197.CDS.2609

9. Hexokinase (D-Fructose:ATP) (HEX7), EC 2.7.1.1, 2.7.1.4
   ATP + D-Fructose -> ADP + D-Fructose 6-phosphate + H+  (cytosol)
   Genes: g.207197.CDS.454

10. Ketohexokinase (KHK), EC 2.7.1.3
   ATP + D-Fructose -> ADP + D-Fructose 1-phosphate + H+  (cytosol)
   Genes: g.207197.CDS.2700 or g.207197.CDS.67

11. D-Fructose 1-Phosphate D-Glyceraldehyde-3-Phosphate-Lyase (FBA2), EC 4.1.2.13
   D-Fructose 1-phosphate <-> Dihydroxyacetone phosphate + D-Glyceraldehyde  (cytosol)
   Genes: g.207197.CDS.594 or g.207197.CDS.1533

12. Rhamnulose-1-phosphate aldolase (RMPA), EC 4.1.2.19
   L-Rhamnulose 1-phosphate <-> Dihydroxyacetone phosphate + (S)-lactaldehyde  (cytosol)
   Genes: (g.207197.CDS.2085 or g.207197.CDS.2829) and (g.207197.CDS.2085 or g.207197.CDS.2829)

13. Triokinase (TRIOK), EC 2.7.1.28
   ATP + D-Glyceraldehyde -> ADP + Glyceraldehyde 3-phosphate + H+  (cytosol)
   Genes: g.207197.CDS.419

14. xylose isomerase (XYLI2), EC 5.3.1.5
   D-glucose <-> D-Fructose  (cytosol)
   Genes: g.207197.CDS.1883 or g.207197.CDS.2251

15. L-rhamnose isomerase (RMI), EC 5.3.1.14
   L-Rhamnose <-> L-Rhamnulose  (cytosol)
   Genes: g.207197.CDS.2212 or g.207197.CDS.2212

16. rhamnulokinase (RMK), EC 2.7.1.5
   ATP + L-Rhamnulose -> ADP + H+ + L-Rhamnulose 1-phosphate  (cytosol)
   Genes: g.207197.CDS.2502 or g.207197.CDS.2610

17. D-Sorbitol Dehydrogenase (D-Fructose Producing) (SBTD_D2), EC 1.1.1.14, 1.1.1.15
   NAD+ + D-glucitol -> D-Fructose + H+ + NADH  (cytosol)
   Genes: g.207197.CDS.2539 or g.207197.CDS.2450